One subsystem of AGORA2 Helicobacter pylori Hp H 28, a genome-scale metabolic model of Helicobacter pylori Hp H 28, version 2.01: 14 reactions and 9 genes.
Reactions are grouped by the subsystem they have in other AGORA2 strains.

1. 1-deoxy-D-xylulose 5-phosphate synthase, EC 4.1.3.37
   Glyceraldehyde 3-phosphate + H+ + Pyruvate -> CO2 + 1-deoxy-D-xylulose 5-phosphate  (cytoplasm)
   Genes: 992041.3.1107.peg
   MetaNetX MNXR55306

2. 1-deoxy-D-xylulose reductoisomerase, reversible, EC 1.1.1.267
   1-deoxy-D-xylulose 5-phosphate + H+ + NADPH <-> 2-C-methyl-D-erythritol 4-phosphate + NADP+  (cytoplasm)
   Genes: AYS28_RS02285 or WP_000260805.1
   MetaNetX MNXR1818

3. 2-C-methyl-D-erythritol 4-phosphate cytidylyltransferase, EC 2.7.7.60
   2-C-methyl-D-erythritol 4-phosphate + CTP + H+ -> 4-(cytidine 5-diphospho)-2-C-methyl-D-erythritol + Diphosphate  (cytoplasm)
   Genes: AYS28_RS05000
   MetaNetX MNXR69431

4. 4-(cytidine 5-diphospho)-2-C-methyl-D-erythritol kinase, EC 2.7.1.148
   4-(cytidine 5-diphospho)-2-C-methyl-D-erythritol + ATP -> 2-phospho-4-(cytidine 5-diphospho)-2-C-methyl-D-erythritol + ADP + H+  (cytoplasm)
   Genes: AYS28_RS07365
   MetaNetX MNXR1102

5. 2-C-methyl-D-erythritol 2,4-cyclodiphosphate synthase, EC 4.6.1.12
   2-phospho-4-(cytidine 5-diphospho)-2-C-methyl-D-erythritol -> 2-C-methyl-D-erythritol 2,4-cyclodiphosphate + CMP  (cytoplasm)
   Genes: AYS28_RS05000
   MetaNetX MNXR3474

6. 2C-methyl-D-erythritol 2,4 cyclodiphosphate dehydratase, EC 1.17.7.1
   2-C-methyl-D-erythritol 2,4-cyclodiphosphate + NADH -> 1-hydroxy-2-methyl-2-(E)-butenyl 4-diphosphate + H2O + NAD+  (cytoplasm)
   Genes: AYS28_RS03580
   MetaNetX MNXR55700

7. 1-hydroxy-2-methyl-2-(E)-butenyl 4-diphosphate reductase (dmpp), EC 1.17.1.2
   1-hydroxy-2-methyl-2-(E)-butenyl 4-diphosphate + H+ + NADH -> Dimethylallyl diphosphate + H2O + NAD+  (cytoplasm)
   Genes: AYS28_RS02905 or WP_000403578.1
   MetaNetX MNXR68731

8. 4-hydroxy-3-methylbut-2-enyl diphosphate reductase (NADP), reversible, EC 1.17.1.2
   1-hydroxy-2-methyl-2-(E)-butenyl 4-diphosphate + H+ + NADPH <-> Dimethylallyl diphosphate + H2O + NADP+  (cytoplasm)
   Genes: WP_000403578.1 or AYS28_RS02905
   MetaNetX MNXR71767

9. dimethylallyl-diphosphate:leachianone-G 2-dimethylallyltransferase
   Dimethylallyl diphosphate + Leachianone G <-> Diphosphate + Sophoraflavanone G  (cytoplasm)
   Genes: AYS28_RS00650

10. 1-hydroxy-2-methyl-2-(E)-butenyl 4-diphosphate reductase (ipdp), EC 1.17.1.2
   1-hydroxy-2-methyl-2-(E)-butenyl 4-diphosphate + H+ + NADH -> H2O + Isopentenyl diphosphate + NAD+  (cytoplasm)
   Genes: AYS28_RS02905 or WP_000403578.1
   MetaNetX MNXR55660

11. all-trans-Heptaprenyltransferase, EC 2.5.1.90
   all-trans-Heptaprenyl diphosphate + Isopentenyl diphosphate -> all-trans-Octaprenyl diphosphate + Diphosphate  (cytoplasm)
   MetaNetX MNXR74518

12. trans-hexaprenyltranstransferase, EC 2.5.1.30
   all-trans-Hexaprenyl diphosphate + Isopentenyl diphosphate -> all-trans-Heptaprenyl diphosphate + Diphosphate  (cytoplasm)
   MetaNetX MNXR69238

13. Hexaprenyl-pyrophosphate-synthase, EC 2.5.1.83
   Farnesyl diphosphate + 3 Isopentenyl diphosphate -> all-trans-Hexaprenyl diphosphate + 3 Diphosphate  (cytoplasm)
   MetaNetX MNXR57406

14. isopentenyl-diphosphateNAD(P)+ oxidoreductase, EC 1.17.1.2
   1-hydroxy-2-methyl-2-(E)-butenyl 4-diphosphate + H+ + NADPH -> H2O + Isopentenyl diphosphate + NADP+  (cytoplasm)
   Genes: WP_000403578.1 or AYS28_RS02905
   MetaNetX MNXR57060

Genes: AYS28_RS07365, AYS28_RS02905, WP_000403578.1, AYS28_RS02285, WP_000260805.1, 992041.3.1107.peg, AYS28_RS00650, AYS28_RS03580, AYS28_RS05000

Subsystem: Terpenoid backbone biosynthesis